Path2Models BMID000000141882: Ether lipid metabolism
Organism: Bacteroides salanitronis (strain DSM 18170 / JCM 13567 / BL78)
1 reaction and 1 gene.
The model assigns no subsystems; reactions are grouped by the KEGG pathway of their KEGG reaction, so a group may be only a fragment of its pathway. Arrows are two-way because the pipeline did not curate directions.

1. 1-Alkyl-2-acetyl-sn-glycero-3-phosphocholine acetohydrolase, EC 3.1.1.47
   H(+) + 1-alkyl-sn-glycero-3-phosphocholine + acetate ⇌ 1-alkyl-2-acetyl-sn-glycero-3-phosphocholine + H2O  (intracellular)
   Genes: MetaCyc_GHA0_3109_MONOMER